# Cardiolipin Biosynthesis CL(13:0/i-16:0/a-21:0/22:0) (SMP0625429)

Organism: Rattus norvegicus
Category: Metabolite Pathway / Metabolic
Propagated by homology from SMP0198137

## Description
Cardiolipin (CL) is an important component of the inner mitochondrial membrane where it constitutes about 20% of the total lipid composition. It is essential for the optimal function of numerous enzymes that are involved in mitochondrial energy metabolism (Wikipedia). Cardiolipin biosynthesis occurs mainly in the mitochondria, but there also exists an alternative synthesis route for CDP-diacylglycerol that takes place in the endoplasmic reticulum. This second route may supplement this pathway. All membrane-localized enzymes are coloured dark green in the image. First, dihydroxyacetone phosphate (or glycerone phosphate) from glycolysis is used by the cytosolic enzyme glycerol-3-phosphate dehydrogenase [NAD(+)] to synthesize sn-glycerol 3-phosphate. Second, the mitochondrial outer membrane enzyme glycerol-3-phosphate acyltransferase esterifies an acyl-group to the sn-1 position of sn-glycerol 3-phosphate to form 1-acyl-sn-glycerol 3-phosphate (lysophosphatidic acid or LPA). Third, the enzyme 1-acyl-sn-glycerol-3-phosphate acyltransferase converts LPA into phosphatidic acid (PA or 1,2-diacyl-sn-glycerol 3-phosphate) by esterifying an acyl-group to the sn-2 position of the glycerol backbone. PA is then transferred to the inner mitochondrial membrane to continue cardiolipin synthesis. Fourth, magnesium-dependent phosphatidate cytidylyltransferase catalyzes the conversion of PA into CDP-diacylglycerol. Fifth, CDP-diacylglycerol--glycerol-3-phosphate 3-phosphatidyltransferase synthesizes phosphatidylglycerophosphate (PGP). Sixth, phosphatidylglycerophosphatase and protein-tyrosine phosphatase dephosphorylates PGP to form phosphatidylglycerol (PG). Last, cardiolipin synthase catalyzes the synthesis of cardiolipin by transferring a phosphatidyl group from a second CDP-diacylglycerol to PG. It requires a divalent metal cation cofactor.

## References
PMID 15057822, PMID 22673903, PMID 15489334, PMID 15632090